One subsystem of AGORA2 Staphylococcus epidermidis NIHLM021, a genome-scale metabolic model of Staphylococcus epidermidis NIHLM021, version 2.01: 4 reactions and 7 genes.

reaction | equation | compartment | EC | gene rule | PMID
Oxaloacetate Decarboxylase | H+ + Oxaloacetate -> CO2 + Pyruvate | cytosol | 1.1.1.38, 1.1.1.40, 4.1.1.-, 4.1.1.3 | HMPREF9982_RS00685 or mvaD [WP_001832151.1] | -
ATP:(R)-Glycerate 3-Phosphotransferase Ec:2.7.1.31 | ATP + D-glycerate -> 3-Phospho-D-glycerate + ADP + H+ | cytosol | 2.7.1.31 | HMPREF9982_RS04395 or WP_002470186.1 or EQW00_RS10035 [WP_001829679.1] or HMPREF9982_RS06585 | -
Isocitrate:NADP+ Oxidoreductase (Decarboxylating) Ec:1.1.1.42 | Isocitrate + NADP+ <-> oxalatosuccinate(3-) + H+ + NADPH | cytosol | 1.1.1.42 | HMPREF9982_RS04935 | -
Oxalosuccinate:NADP+ Oxidoreductase (Decarboxylating) Ec:1.1.1.42 | oxalatosuccinate(3-) + H+ -> 2-Oxoglutarate + CO2 | cytosol | 1.1.1.42 | HMPREF9982_RS04935 | -

Subsystem: Unassigned